Reactions with no subsystem in an organism or community that the file does not name (part 2 of 2)
Subsystem of Core_model_1_0_0_alpha (Toepfer-Lab/C3-C4_spectrum), a genome-scale metabolic model of an organism or community that the file does not name. It holds 357 reactions.

reaction | equation | compartment | EC | gene rule | PMID
PROPIONYL-COA_mc | PROPIONYL-COA [mitochondrion] <-> PROPIONYL-COA [cytoplasm] | several | - | - | -
PROPIONYL-COA_xc | PROPIONYL-COA [peroxisome] <-> PROPIONYL-COA [cytoplasm] | several | - | - | -
RXN-9958 | CO-A + MALONATE-S-ALD + NAD -> CARBON-DIOXIDE + ACETYL-COA + NADH | mitochondrion | - | - | -
GLUTACONYL_COA_xc | GLUTACONYL-COA [peroxisome] + CO-A [cytoplasm] <-> CO-A [peroxisome] + GLUTACONYL-COA [cytoplasm] | several | - | - | -
HYPO Alpha-Beta-Oxidation | phytenate + 8 H2O + 7 CO-A + 2-KETOGLUTARATE + 7 OXYGEN-MOLECULE + 7 NAD + 2 ATP + NADPH -> 2 CARBON-DIOXIDE + 3 ACETYL-COA + 2 PPi + 6 HYDROGEN-PEROXIDE + ISOBUTYRYL-COA + 7 NADH + 7 H+ + 3 PROPIONYL-COA + NADP + 2 AMP + Succinate | peroxisome | - | - | -
Beta-Oxidation | Palmitate + 7 H2O + ATP + 7 OXYGEN-MOLECULE + 7 NAD + 8 CO-A -> 7 H+ + 8 ACETYL-COA + PPi + AMP + 7 HYDROGEN-PEROXIDE + 7 NADH | peroxisome | - | - | -
GLYCEROL 3P pc | GLYCEROL-3P [mitochondrion] <-> GLYCEROL-3P [cytoplasm] | several | - | - | -
GLYCEROL_3P_pc | GLYCEROL-3P [plastid] <-> GLYCEROL-3P [cytoplasm] | several | - | - | -
RXN0-5260:Glycerol-3-phosphate dehydrogenase | GLYCEROL-3P [cytoplasm] + UBIQUINONE [mitochondrion innermembrane interacting with inter membrane space] -> DIHYDROXY-ACETONE-PHOSPHATE [cytoplasm] + UBIQUINOL [mitochondrion innermembrane interacting with inter membrane space] | several | 1.1.5.3 | - | -
GLYCOLLATE_pc | Glycolate [plastid] <-> Glycolate [cytoplasm] | several | - | - | -
GLYCERATE_GLYCOLLATE_pc | Glycerate [cytoplasm] + Glycolate [plastid] <-> Glycolate [cytoplasm] + Glycerate [plastid] | several | - | - | -
Glycolate_xc | Glycolate [peroxisome] <-> Glycolate [cytoplasm] | several | - | - | -
GLY_mc | Glycine [mitochondrion] <-> Glycine [cytoplasm] | several | - | - | -
GLY_PROTON_vc | H+ [vacuole] + Glycine [cytoplasm] -> H+ [cytoplasm] + Glycine [vacuole] | several | - | - | -
GLY_PROTON_rev_vc | H+ [vacuole] + Glycine [vacuole] -> Glycine [cytoplasm] + H+ [cytoplasm] | several | - | - | -
GLY_pc | Glycine [plastid] <-> Glycine [cytoplasm] | several | - | - | -
GLY_xc | Glycine [peroxisome] <-> Glycine [cytoplasm] | several | - | - | -
GMP_pc | GMP [plastid] <-> GMP [cytoplasm] | several | - | - | -
H2O_ec | H2O [extracellular] <-> H2O [cytoplasm] | several | - | - | -
H2O_mc | H2O [mitochondrion] <-> H2O [cytoplasm] | several | - | - | -
H2O_pc | H2O [plastid] <-> H2O [cytoplasm] | several | - | - | -
H2O_xc | H2O [peroxisome] <-> H2O [cytoplasm] | several | - | - | -
HYPO HMBPP synthesis | ATP + Glyceraldehyde3-phosphate + CTP + 2 Reduced_ferredoxins + NADPH + 3 H+ + Pyruvate -> HYDROXY-METHYL-BUTENYL-DIP + CMP + H2O + CARBON-DIOXIDE + PPi + ADP + NADP + 2 Oxidized_ferredoxins | plastid | - | - | -
HOMO_CYS_pc | HOMO-CYS [plastid] <-> HOMO-CYS [cytoplasm] | several | - | - | -
plastidic HS diffusion | H2S [plastid] <-> H2S [cytoplasm] | several | - | - | -
H_im | H+ [mitochondrial intermembrane space] -> H+ [mitochondrion] | several | - | - | -
H_mc | H+ [cytoplasm] -> H+ [mitochondrion] | several | - | - | -
H_pc | H+ [plastid] <-> H+ [cytoplasm] | several | - | - | -
H_xc | H+ [peroxisome] <-> H+ [cytoplasm] | several | - | - | -
ILE_mc | L-Isoleucine [mitochondrion] <-> L-Isoleucine [cytoplasm] | several | - | - | -
ILE_PROTON_vc | H+ [vacuole] + L-Isoleucine [cytoplasm] -> H+ [cytoplasm] + L-Isoleucine [vacuole] | several | - | - | -
ILE_PROTON_rev_vc | H+ [vacuole] + L-Isoleucine [vacuole] -> L-Isoleucine [cytoplasm] + H+ [cytoplasm] | several | - | - | -
ILE_pc | L-Isoleucine [plastid] <-> L-Isoleucine [cytoplasm] | several | - | - | -
INORGPYROPHOSPHAT-RXN:Inorganic pyrophosphatase | H2O + PPi -> H+ + 2 Pi | cytoplasm | 3.6.1.1 | - | -
INORGPYROPHOSPHAT-RXN:Inorganic pyrophosphatase | H2O + PPi -> 2 Pi + H+ | mitochondrion | 3.6.1.1 | - | -
INORGPYROPHOSPHAT-RXN:Inorganic pyrophosphatase | PPi + H2O -> H+ + 2 Pi | plastid | 3.6.1.1 | - | -
INORGPYROPHOSPHAT-RXN:Inorganic pyrophosphatase | H2O + PPi -> H+ + 2 Pi | peroxisome | 3.6.1.1 | - | -
HYPO IPP biosynthesis | 2 NADPH + 3 ATP + H2O + 3 ACETYL-COA -> DELTA3-ISOPENTENYL-PP + 3 CO-A + CARBON-DIOXIDE + 2 NADP + Pi + 3 ADP | cytoplasm | - | - | -
K_ec | KI [extracellular] + H+ [extracellular] -> H+ [cytoplasm] + KI [cytoplasm] | several | - | - | -
K_rev_vc | KI [cytoplasm] + H+ [vacuole] -> H+ [cytoplasm] + KI [vacuole] | several | - | - | -
LEU_mc | L-Leucine [mitochondrion] <-> L-Leucine [cytoplasm] | several | - | - | -
LEU_PROTON_vc | H+ [vacuole] + L-Leucine [cytoplasm] -> L-Leucine [vacuole] + H+ [cytoplasm] | several | - | - | -
LEU_PROTON_rev_vc | H+ [vacuole] + L-Leucine [vacuole] -> H+ [cytoplasm] + L-Leucine [cytoplasm] | several | - | - | -
LEU_pc | L-Leucine [plastid] <-> L-Leucine [cytoplasm] | several | - | - | -
L-ASCORBATE-PEROXIDASE-RXN:L-ascorbate peroxidase | L-Ascorbate + HYDROGEN-PEROXIDE -> 2 H2O + L-DEHYDRO-ASCORBATE | mitochondrion | 1.11.1.11 | - | -
MALATE-DEHYDROGENASE-NADP-RXN | H+ + OXALACETIC_ACID + NADPH -> L-Malate + NADP | plastid | - | - | -
MALTODEXGLUCOSID-RXN:NIL | H2O + STARCH -> beta-D-Glucose | plastid | 3.2.1.20 | - | -
MANNPGUANYLTRANGDP_RXN_c | Pi + GDP-MANNOSE -> H+ + MANNOSE-1P + GDP | cytoplasm | - | - | -
MDA-FD-Ascorbate_p | H+ + Reduced_ferredoxins + monodehydroascorbate radical -> L-Ascorbate + Oxidized_ferredoxins | plastid | - | - | -
L-ASCORBATE-PEROXIDASE-RXN:L-ascorbate peroxidase | L-Ascorbate + HYDROGEN-PEROXIDE -> L-DEHYDRO-ASCORBATE + 2 H2O | plastid | 1.11.1.11 | - | -
METHYLENE_THF_mc | METHYLENE-THF [mitochondrion] <-> METHYLENE-THF [cytoplasm] | several | - | - | -
METHYLENE_THF_pc | METHYLENE-THF [plastid] <-> METHYLENE-THF [cytoplasm] | several | - | - | -
MET_pc | L-Methionine [plastid] <-> L-Methionine [cytoplasm] | several | - | - | -
MET_PROTON_vc | H+ [vacuole] + L-Methionine [cytoplasm] -> L-Methionine [vacuole] + H+ [cytoplasm] | several | - | - | -
MET_PROTON_rev_vc | H+ [vacuole] + L-Methionine [vacuole] -> H+ [cytoplasm] + L-Methionine [cytoplasm] | several | - | - | -
Mehler_Reaction_p | OXYGEN-MOLECULE + Reduced_ferredoxins -> Oxidized_ferredoxins + SUPER-OXIDE | plastid | - | - | -
Mg_ec | MGII [extracellular] -> MGII [cytoplasm] | several | - | - | -
MG2_rev_vc | 2 H+ [vacuole] + MGII [cytoplasm] -> 2 H+ [cytoplasm] + MGII [vacuole] | several | - | - | -
Mitochondrial_ATP_Synthase_m | 10 H+ [mitochondrial intermembrane space] + 3 Pi [mitochondrion] + 3 ADP [mitochondrion] -> 3 H2O [mitochondrion] + 7 H+ [mitochondrion] + 3 ATP [mitochondrion] | several | - | - | -
NADPHoxm_tx | H+ + NADPH + 0.5 OXYGEN-MOLECULE -> NADP + H2O | mitochondrion | - | - | -
NADPHoxp_tx | H+ + 0.5 OXYGEN-MOLECULE + NADPH -> NADP + H2O | plastid | - | - | -
NH4_ec | NH3 [extracellular] -> NH3 [cytoplasm] | several | - | - | -
NH4_mc | NH3 [mitochondrion] <-> NH3 [cytoplasm] | several | - | - | -
NH4_pc | NH3 [plastid] <-> NH3 [cytoplasm] | several | - | - | -
NH4_vc | NH3 [vacuole] <-> NH3 [cytoplasm] | several | - | - | -
NITRITE_pc | H+ [cytoplasm] + Nitrite [cytoplasm] -> Nitrite [plastid] + H+ [plastid] | several | - | - | -
Nitrate_ec | Nitrate [extracellular] + 2 H+ [extracellular] -> 2 H+ [cytoplasm] + Nitrate [cytoplasm] | several | - | - | -
NITRATE_PROTON_rev_vc | H+ [vacuole] + 2 Nitrate [cytoplasm] -> 2 Nitrate [vacuole] + H+ [cytoplasm] | several | - | - | -
NITRATE_vc | Nitrate [vacuole] -> Nitrate [cytoplasm] | several | - | - | -
O2_ec | OXYGEN-MOLECULE [extracellular] <-> OXYGEN-MOLECULE [cytoplasm] | several | - | - | -
NADPHoxc_tx | H+ + NADPH + 0.5 OXYGEN-MOLECULE -> H2O + NADP | cytoplasm | - | - | -
O2_mc | OXYGEN-MOLECULE [mitochondrion] <-> OXYGEN-MOLECULE [cytoplasm] | several | - | - | -
O2_pc | OXYGEN-MOLECULE [plastid] <-> OXYGEN-MOLECULE [cytoplasm] | several | - | - | -
O2_xc | OXYGEN-MOLECULE [peroxisome] <-> OXYGEN-MOLECULE [cytoplasm] | several | - | - | -
RXN0-1483:Ferroxidase | 4 H+ + OXYGEN-MOLECULE + 4 FeII -> 4 FeIII + 2 H2O | cytoplasm | 1.16.3.1 | - | -
RXN_12541_c | 2 OXYGEN-MOLECULE + 2 FeII -> 2 FeIII + 2 SUPER-OXIDE | cytoplasm | - | - | -
OROTATE-REDUCTASE-NADH-RXN | DI-H-OROTATE + NAD -> Orotate + NADH + H+ | plastid | - | - | -
PALMITATE_pc | Palmitate [plastid] <-> Palmitate [cytoplasm] | several | - | - | -
PALMITATE_xc | Palmitate [peroxisome] <-> Palmitate [cytoplasm] | several | - | - | -
PEP_Pi_pc | PHOSPHO-ENOL-PYRUVATE [plastid] + Pi [cytoplasm] <-> Pi [plastid] + PHOSPHO-ENOL-PYRUVATE [cytoplasm] | several | - | - | -
PHE_pc | L-Phenylalanine [plastid] <-> L-Phenylalanine [cytoplasm] | several | - | - | -
PHE_PROTON_vc | H+ [vacuole] + L-Phenylalanine [cytoplasm] -> L-Phenylalanine [vacuole] + H+ [cytoplasm] | several | - | - | -
PHE_PROTON_rev_vc | H+ [vacuole] + L-Phenylalanine [vacuole] -> L-Phenylalanine [cytoplasm] + H+ [cytoplasm] | several | - | - | -
PHOSPHORYL-CHOLINE_mc | PHOSPHORYL-CHOLINE [mitochondrion] <-> PHOSPHORYL-CHOLINE [cytoplasm] | several | - | - | -
PHOSPHORYL-ETHANOLAMINE_mc | PHOSPHORYL-ETHANOLAMINE [mitochondrion] <-> PHOSPHORYL-ETHANOLAMINE [cytoplasm] | several | - | - | -
PREPHENATE_DEHYDROGENASE_NADP_RXN_p | Prephenate + NADP -> NADPH + CARBON-DIOXIDE + P-HYDROXY-PHENYLPYRUVATE | plastid | - | - | -
PROTONATP_rev_vc | H2O [cytoplasm] + ATP [cytoplasm] -> H+ [vacuole] + Pi [cytoplasm] + ADP [cytoplasm] | several | - | - | -
PROTON_ATPase_c | ATP [cytoplasm] + H2O [cytoplasm] -> Pi [cytoplasm] + H+ [extracellular] + ADP [cytoplasm] | several | - | - | -
PROTON_PPi_rev_vc | PPi [cytoplasm] + H2O [cytoplasm] -> H+ [vacuole] + 2 Pi [cytoplasm] | several | - | - | -
Photon_ep | Photon [extracellular] -> Photon [plastid] | several | - | - | -
Pi_PROTON_mc | Pi [mitochondrion] + H+ [mitochondrion] <-> H+ [cytoplasm] + Pi [cytoplasm] | several | - | - | -
Pi_ec | 3 H+ [extracellular] + Pi [extracellular] -> 3 H+ [cytoplasm] + Pi [cytoplasm] | several | - | - | -
Pi_xc | Pi [peroxisome] <-> Pi [cytoplasm] | several | - | - | -
Plastidial_ATP_Synthase_p | 14 H+ [thylakoid] + 3 Pi [plastid] + 3 ADP [plastid] -> 3 H2O [plastid] + 11 H+ [plastid] + 3 ATP [plastid] | several | - | - | -
Protein_Polymerisation_c | 2 GTP + 2 H2O -> 2 H+ + 2 Pi + Protein polymerisation cost + 2 GDP | cytoplasm | - | - | -
pALA_biomass | Protein tranlocation cost + Protein polymerisation cost + H2O + Protein processing cost + Charged ALA tRNAs -> 2 H+ + ALA_tRNAs + pALA | cytoplasm | - | - | -
pARG_biomass | Charged ARG tRNAs + Protein polymerisation cost + Protein tranlocation cost + H2O + Protein processing cost -> ARG_tRNAs + 2 H+ + pARG | cytoplasm | - | - | -
pASN_biomass | Protein tranlocation cost + Protein polymerisation cost + Protein processing cost + H2O + Charged ASN tRNAs -> 2 H+ + ASN_tRNAs + pASN | cytoplasm | - | - | -
pASP_biomass | Charged ASP tRNAs + Protein tranlocation cost + Protein polymerisation cost + H2O + Protein processing cost -> 2 H+ + pASP + ASP_tRNAs | cytoplasm | - | - | -
pCYS_biomass | Charged CYS tRNAs + Protein tranlocation cost + H2O + Protein polymerisation cost + Protein processing cost -> 2 H+ + Charged CYS tRNAs + pCYS | cytoplasm | - | - | -
pGLN_biomass | Protein tranlocation cost + Protein polymerisation cost + H2O + Protein processing cost + Charged GLN tRNAs -> 2 H+ + pGLN + GLN_tRNAs | cytoplasm | - | - | -
pGLU_biomass | Charged GLT tRNAs + Protein tranlocation cost + Protein polymerisation cost + H2O + Protein processing cost -> 2 H+ + pGLU + GLT_tRNAs | cytoplasm | - | - | -
pGLY_biomass | Charged GLY tRNAs + Protein polymerisation cost + Protein tranlocation cost + H2O + Protein processing cost -> 2 H+ + GLY_tRNAs + pGLY | cytoplasm | - | - | -
pHIS_biomass | H2O + Protein tranlocation cost + Protein polymerisation cost + Protein processing cost + Charged HIS tRNAs -> 2 H+ + HIS_tRNAs + pHIS | cytoplasm | - | - | -
pILE_biomass | Charged ILE tRNAs + H2O + Protein tranlocation cost + Protein processing cost + Protein polymerisation cost -> 2 H+ + pILE + ILE_tRNAs | cytoplasm | - | - | -
pLEU_biomass | Charged LEU tRNAs + Protein polymerisation cost + Protein tranlocation cost + H2O + Protein processing cost -> 2 H+ + LEU_tRNAs + pLEU | cytoplasm | - | - | -
pLYS_biomass | Charged LYS tRNAs + Protein tranlocation cost + H2O + Protein processing cost + Protein polymerisation cost -> 2 H+ + LYS_tRNAs + pLYS | cytoplasm | - | - | -
pMET_biomass | Protein tranlocation cost + Charged MET tRNAs + Protein polymerisation cost + H2O + Protein processing cost -> 2 H+ + pMET + MET_tRNAs | cytoplasm | - | - | -
pPHE_biomass | Charged PHE tRNAs + Protein tranlocation cost + H2O + Protein polymerisation cost + Protein processing cost -> 2 H+ + pPHE + PHE_tRNAs | cytoplasm | - | - | -
pPRO_biomass | Charged PRO tRNAs + Protein tranlocation cost + Protein polymerisation cost + Protein processing cost + H2O -> 2 H+ + pPRO + Charged PRO tRNAs | cytoplasm | - | - | -
pSER_biomass | Protein tranlocation cost + Protein processing cost + H2O + Protein polymerisation cost + Charged SER tRNAs -> 2 H+ + pSER + SER_tRNAs | cytoplasm | - | - | -
pTHR_biomass | Protein tranlocation cost + H2O + Protein processing cost + Charged THR tRNAs + Protein polymerisation cost -> 2 H+ + THR_tRNAs + pTHR | cytoplasm | - | - | -
pTRP_biomass | Charged TRP tRNAs + Protein tranlocation cost + H2O + Protein processing cost + Protein polymerisation cost -> 2 H+ + Charged TRP tRNAs + pTRP | cytoplasm | - | - | -
pTYR_biomass | Charged TYR tRNAs + Protein polymerisation cost + Protein tranlocation cost + H2O + Protein processing cost -> 2 H+ + TYR_tRNAs + pTYR | cytoplasm | - | - | -
pVAL_biomass | H2O + Protein polymerisation cost + Protein tranlocation cost + Charged VAL tRNAs + Protein processing cost -> 2 H+ + pVAL + VAL_tRNAs | cytoplasm | - | - | -
Protein_Processing_c | 0.306 H2O + 0.306 ATP -> 0.712 H+ + 0.306 Pi + 0.306 ADP + Protein processing cost | cytoplasm | - | - | -
Protein_Translocation_c | 1.445 H2O + 1.445 ATP -> 2.89 H+ + 1.445 Pi + Protein tranlocation cost + 1.445 ADP | cytoplasm | - | - | -
RXN0-2301:NIL | UBIQUINONE [mitochondrion innermembrane interacting with cristal space] + ISOVALERYL-COA [mitochondrion] -> 3-METHYL-CROTONYL-COA [mitochondrion] + UBIQUINOL [mitochondrion innermembrane interacting with cristal space] | several | 1.3.99.10 | - | -
RXN0-5330:NADH dehydrogenase (ubiquinone) | H+ [cytoplasm] + UBIQUINONE [mitochondrion innermembrane interacting with inter membrane space] + NADPH [cytoplasm] -> UBIQUINOL [mitochondrion innermembrane interacting with inter membrane space] + NADP [cytoplasm] | several | 1.6.5.- | - | -
RXN0-5330:NADH dehydrogenase (ubiquinone) | H+ [mitochondrion] + NADPH [mitochondrion] + UBIQUINONE [mitochondrion innermembrane interacting with inter membrane space] -> UBIQUINOL [mitochondrion innermembrane interacting with inter membrane space] + NADP [mitochondrion] | several | 1.6.5.- | - | -
RXN0-5330:NADH dehydrogenase (ubiquinone) | H+ [mitochondrion] + NADPH [mitochondrion] + UBIQUINONE [mitochondrion innermembrane interacting with cristal space] -> UBIQUINOL [mitochondrion innermembrane interacting with cristal space] + NADP [mitochondrion] | several | 1.6.5.- | - | -
RXN0-5330:NADH dehydrogenase (ubiquinone) | H+ [cytoplasm] + NADH [cytoplasm] + UBIQUINONE [mitochondrion innermembrane interacting with inter membrane space] -> UBIQUINOL [mitochondrion innermembrane interacting with inter membrane space] + NAD [cytoplasm] | several | 1.6.5.- | - | -
RXN0-5330:NADH dehydrogenase (ubiquinone) | H+ [mitochondrion] + UBIQUINONE [mitochondrion innermembrane interacting with inter membrane space] + NADH [mitochondrion] -> UBIQUINOL [mitochondrion innermembrane interacting with inter membrane space] + NAD [mitochondrion] | several | 1.6.5.- | - | -
RXN0-5330:NADH dehydrogenase (ubiquinone) | H+ [mitochondrion] + UBIQUINONE [mitochondrion innermembrane interacting with cristal space] + NADH [mitochondrion] -> UBIQUINOL [mitochondrion innermembrane interacting with cristal space] + NAD [mitochondrion] | several | 1.6.5.- | - | -
RXN-11832 | ATP + CMP -> CDP + ADP | mitochondrion | - | - | -
RXN-11832 | CMP + ATP -> CDP + ADP | plastid | - | - | -
CDPREDUCT-RXN:NIL | CDP + Reduced thioredoxin -> H2O + Oxidized thioredoxin + dCDP | plastid | 1.17.4.1 | - | -
DCDPKIN-RXN:NIL | ATP + dCDP -> dCTP + ADP | plastid | 2.7.4.6 | - | -
RXN-12002 | ATP + UMP -> UDP + ADP | plastid | - | - | -
RXN-12486 | GDP-D-GLUCOSE + Pi -> H+ + GLC-1-P + GDP | cytoplasm | - | - | -
RXN_14351_pc | MALTOSE [plastid] -> MALTOSE [cytoplasm] | several | - | - | -
RXN-14903 | L-Proline [mitochondrion] + UBIQUINONE [mitochondrion innermembrane interacting with inter membrane space] -> H+ [cytoplasm] + UBIQUINOL [mitochondrion innermembrane interacting with inter membrane space] + L-DELTA-PYRROLINE_5-CARBOXYLATE [mitochondrion] | several | - | - | -
RXN-14903 | L-Proline [mitochondrion] + UBIQUINONE [mitochondrion innermembrane interacting with cristal space] -> H+ [mitochondrion] + UBIQUINOL [mitochondrion innermembrane interacting with cristal space] + L-DELTA-PYRROLINE_5-CARBOXYLATE [mitochondrion] | several | - | - | -
RXN-8001:NIL | H2O + 2 NAD + L-Histidinol -> 2 NADH + 3 H+ + L-Histidine | plastid | 1.1.1.23 | - | -
RXN-9648:3-oxoacyl-[acyl-carrier protein] synthase | H+ + Butanoyl_ACPs + MALONYL-COA -> 3 oxo hexanoyl ACPs + CARBON-DIOXIDE + CO-A | plastid | 2.3.1.41 | - | -
RXN-9623: | ATP + CO-A + Fatty-Acids -> PPi + AMP + Long-Chain-Acyl-CoAs | plastid | - | - | -
RXN-9650:3-oxoacyl-[acyl-carrier protein] synthase | MALONYL-COA + H+ + Hexanoyl_ACPs -> CARBON-DIOXIDE + CO-A + 3 Oxo octanoyl ACPs | plastid | 2.3.1.41 | - | -
RXN-9651:3-oxoacyl-[acyl-carrier protein] synthase | MALONYL-COA + Octanoyl_ACPs + H+ -> 3 oxo decanoyl ACPs + CO-A + CARBON-DIOXIDE | plastid | 2.3.1.41 | - | -
RXN-9652:3-oxoacyl-[acyl-carrier protein] synthase | Decanoyl_ACPs + H+ + MALONYL-COA -> 3 oxo dodecanoyl ACPs + CARBON-DIOXIDE + CO-A | plastid | 2.3.1.41 | - | -
RXN-9653:3-oxoacyl-[acyl-carrier protein] synthase | H+ + Dodecanoyl_ACPs + MALONYL-COA -> 3 oxo myristoyl ACPs + CO-A + CARBON-DIOXIDE | plastid | 2.3.1.41 | - | -
RXN-9654:3-oxoacyl-[acyl-carrier protein] synthase | Myristoyl_ACPs + H+ + MALONYL-COA -> CO-A + 3 oxo palmitoyl ACPs + CARBON-DIOXIDE | plastid | 2.3.1.41 | - | -
SERINE-GLYOXYLATE-AMINOTRANSFERASE-RXN:Serine--glyoxylate aminotransferase | Glyoxalate + L-Serine -> OH-PYR + Glycine | peroxisome | 2.6.1.45 | - | -
HYDROXYPYRUVATE_REDUCTASE_RXN_NAD_x | NADH + H+ + OH-PYR -> NAD + Glycerate | peroxisome | - | - | -
Glycerate_xc | Glycerate [peroxisome] <-> Glycerate [cytoplasm] | several | - | - | -
SER_mc | L-Serine [mitochondrion] <-> L-Serine [cytoplasm] | several | - | - | -
DSERDEAM-RXN:D-serine ammonia-lyase | L-Serine -> Pyruvate + NH3 | cytoplasm | 4.3.1.18 | - | -
SER_PROTON_vc | H+ [vacuole] + L-Serine [cytoplasm] -> L-Serine [vacuole] + H+ [cytoplasm] | several | - | - | -
SER_PROTON_rev_vc | H+ [vacuole] + L-Serine [vacuole] -> L-Serine [cytoplasm] + H+ [cytoplasm] | several | - | - | -
SER_pc | L-Serine [plastid] <-> L-Serine [cytoplasm] | several | - | - | -
SER_xc | L-Serine [peroxisome] <-> L-Serine [cytoplasm] | several | - | - | -
SO4_ec | Sulfate [extracellular] + 3 H+ [extracellular] -> 3 H+ [cytoplasm] + Sulfate [cytoplasm] | several | - | - | -
SO4_pc | Sulfate [plastid] <-> Sulfate [cytoplasm] | several | - | - | -
SUCCINATE_COA_LIGASE_GDP_FORMING_RXN_m | Pi + GDP + SUC-COA -> CO-A + GTP + Succinate | mitochondrion | - | - | -
SUCCINYL-COA-HYDROLASE-RXN:Succinyl-CoA hydrolase | SUC-COA + H2O -> H+ + CO-A + Succinate | mitochondrion | 3.1.2.3 | - | -
Sucrose_ec | H+ [extracellular] + Sucrose [extracellular] -> Sucrose [cytoplasm] + H+ [cytoplasm] | several | - | - | -
SUCROSE_PROTON_vc | H+ [vacuole] + Sucrose [cytoplasm] -> H+ [cytoplasm] + Sucrose [vacuole] | several | - | - | -
RXN-1781 | Sucrose -> beta-D-Glucose + FRUCTAN | vacuole | - | - | -
SUCROSE_PROTON_rev_vc | H+ [vacuole] + Sucrose [vacuole] -> H+ [cytoplasm] + Sucrose [cytoplasm] | several | - | - | -
THF_mc | Tetrahydrofolate [mitochondrion] <-> Tetrahydrofolate [cytoplasm] | several | - | - | -
THF_pc | Tetrahydrofolate [plastid] <-> Tetrahydrofolate [cytoplasm] | several | - | - | -
THR_pc | L-Threonine [plastid] <-> L-Threonine [cytoplasm] | several | - | - | -
THR_PROTON_vc | H+ [vacuole] + L-Threonine [cytoplasm] -> L-Threonine [vacuole] + H+ [cytoplasm] | several | - | - | -
THR_PROTON_rev_vc | L-Threonine [vacuole] + H+ [vacuole] -> H+ [cytoplasm] + L-Threonine [cytoplasm] | several | - | - | -
TRP_pc | L-Tryptophan [plastid] <-> L-Tryptophan [cytoplasm] | several | - | - | -
TRP_PROTON_vc | H+ [vacuole] + L-Tryptophan [cytoplasm] -> H+ [cytoplasm] + L-Tryptophan [vacuole] | several | - | - | -
TRP_PROTON_rev_vc | H+ [vacuole] + L-Tryptophan [vacuole] -> L-Tryptophan [cytoplasm] + H+ [cytoplasm] | several | - | - | -
TYR_pc | L-Tyrosine [plastid] <-> L-Tyrosine [cytoplasm] | several | - | - | -
TYR_PROTON_vc | H+ [vacuole] + L-Tyrosine [cytoplasm] -> L-Tyrosine [vacuole] + H+ [cytoplasm] | several | - | - | -
TYR_PROTON_rev_vc | H+ [vacuole] + L-Tyrosine [vacuole] -> H+ [cytoplasm] + L-Tyrosine [cytoplasm] | several | - | - | -
UDPREDUCT-RXN:NIL | UDP + Reduced thioredoxin -> Oxidized thioredoxin + H2O + dUDP | plastid | 1.17.4.1 | - | -
DUDPKIN-RXN:NIL | ATP + dUDP -> ADP + dUTP | plastid | 2.7.4.6 | - | -
DUTP-PYROP-RXN:dUTP pyrophosphatase | H2O + dUTP -> PPi + dUMP + H+ | plastid | 3.6.1.23 | - | -
UREA_mc | Urea [mitochondrion] <-> Urea [cytoplasm] | several | - | - | -
VAL_mc | L-Valine [mitochondrion] <-> L-Valine [cytoplasm] | several | - | - | -
VAL_PROTON_vc | H+ [vacuole] + L-Valine [cytoplasm] -> L-Valine [vacuole] + H+ [cytoplasm] | several | - | - | -
VAL_PROTON_rev_vc | H+ [vacuole] + L-Valine [vacuole] -> H+ [cytoplasm] + L-Valine [cytoplasm] | several | - | - | -
VAL_pc | L-Valine [plastid] <-> L-Valine [cytoplasm] | several | - | - | -
WATER_vc | H2O [vacuole] <-> H2O [cytoplasm] | several | - | - | -
X5P_Pi_pc | XYLULOSE-5-PHOSPHATE [plastid] + Pi [cytoplasm] <-> XYLULOSE-5-PHOSPHATE [cytoplasm] + Pi [plastid] | several | - | - | -
1.1.1.255-RXN_c | D-Mannitol + NAD -> H+ + MANNOSE + NADH | cytoplasm | - | - | -
HEXOKINASE-RXN MANNOSE c | MANNOSE + ATP -> H+ + MANNOSE-6P + ADP | cytoplasm | - | - | -
MANNOSE-6-PHOSPHATE-6-REDUCTASE-RXN_c | H+ + NADPH + MANNOSE-6P -> NADP + MANNITOL_1P | cytoplasm | - | - | -
MANNITOL-1-PHOSPHATASE-RXN_c | H2O + MANNITOL_1P -> Pi + D-Mannitol | cytoplasm | - | - | -
ASN_PROTON_rev_vc | H+ [vacuole] + L-Asparagine [vacuole] -> H+ [cytoplasm] + L-Asparagine [cytoplasm] | several | - | - | -
ASN_PROTON_vc | H+ [vacuole] + L-Asparagine [cytoplasm] -> L-Asparagine [vacuole] + H+ [cytoplasm] | several | - | - | -
FRU_PROTON_rev_vc | H+ [vacuole] + FRU [cytoplasm] -> FRU [vacuole] + H+ [cytoplasm] | several | - | - | -
FRU_vc | FRU [vacuole] -> FRU [cytoplasm] | several | - | - | -
L_ALPHA_ALANINE_PROTON_rev_vc | H+ [vacuole] + L-ALPHA-ALANINE [vacuole] -> H+ [cytoplasm] + L-ALPHA-ALANINE [cytoplasm] | several | - | - | -
L_ALPHA_ALANINE_PROTON_vc | H+ [vacuole] + L-ALPHA-ALANINE [cytoplasm] -> H+ [cytoplasm] + L-ALPHA-ALANINE [vacuole] | several | - | - | -